One subsystem of AGORA2 Klebsiella pneumoniae subsp pneumoniae Ecl8, a genome-scale metabolic model of Klebsiella pneumoniae subsp pneumoniae Ecl8, version 2.01: 6 reactions and 11 genes.
Reactions are grouped by the subsystem they have in other AGORA2 strains.

- Dimethylallyl diphosphate + Isopentenyl diphosphate => Geranyl diphosphate + Diphosphate in the cytoplasm. Dimethylallyltranstransferase (EC 2.5.1.1), encoded by unknown genes and (WP_004144907.1 or BN373_RS03795) and (BN373_RS20270 or WP_004144656.1). Rhea 22411; KEGG R01658; MetaNetX MNXR97512.
- Geranyl diphosphate + Isopentenyl diphosphate => Farnesyl diphosphate + Diphosphate in the cytoplasm. Geranyltranstransferase (EC 2.5.1.10), encoded by (unknown gene and (BN373_RS03795 or WP_004144907.1) and (BN373_RS20270 or WP_004144656.1) and unknown gene) or BN373_RS20270 or WP_004144656.1. Rhea 19364; KEGG R02003; MetaNetX MNXR99634.
- Farnesyl diphosphate + Isopentenyl diphosphate => 2-trans,6-trans,10-trans-geranylgeranyl diphosphate(3-) + Diphosphate in the cytoplasm. Farnesyltranstransferase (EC 2.5.1.29), encoded by BN373_RS03795 or WP_004144907.1. MetaNetX MNXR55435.
- Farnesyl diphosphate + Isopentenyl diphosphate => Diphosphate + trans,trans,cis-Geranylgeranyl diphosphate in the cytoplasm. Farnesyltranstransferase (Trans, Trans, Cis-Geranylgeranyl Diphosphate-Generating) (EC 2.5.1.-), encoded by BN373_RS21180. MetaNetX MNXR99666.
- H+ + NADH + O2 + squalene => (S)-2,3-epoxysqualene + H2O + NAD+ in the cytoplasm. Squalene epoxidase (nad[c]), encoded by WP_002907771.1 or WP_004900427.1 or WP_004898612.1 or WP_002882894.1. MetaNetX MNXR4898.
- lanosterol => (S)-2,3-epoxysqualene in the cytoplasm. (S)-2,3-epoxysqualene synthase (EC 5.4.99.7), encoded by BN373_RS12510 or WP_004898509.1. MetaNetX MNXR3256.

Subsystem: Cholesterol metabolism